SRR9222247.asm1 (Gibbons-Lab/2021_microbiome_course_data): Membrane bioenergetics
Organism: an organism or community that the file does not name
4 reactions and 5 genes.
The model file names no subsystems; reactions are grouped by the subsystem or pathway that their identifiers have in BiGG, VMH, KEGG or MetaCyc, so a group may be only a fragment of its pathway.

reaction | equation | compartment | EC | gene rule | PMID
FMN reductase  NADPH dependent | FMN C17H19N4O9P + H+ + NADPH → Flavin mononucleotide reduced C17H21N4O9P + NADP+ | cytosol | - | - | -
Menaquinol oxidase  71 protons | 2 H+ [cytosol] + Menaquinol 7 [cytosol] + 0.5 O2 [cytosol] → H2O [cytosol] + 2 H+ [extracellular space] + Menaquinone 7 [cytosol] | several | - | k79_19_95 and k79_19_96 | -
NADH dehydrogenase  Menaquinone 7  no proton | H+ + Menaquinone 7 + NADH → Menaquinol 7 + NAD+ | cytosol | - | k79_71_78 | -
Nitrate reductase | 2 H+ [cytosol] + Menaquinol 7 [cytosol] + Nitrate [cytosol] → H2O [cytosol] + 2 H+ [extracellular space] + Menaquinone 7 [cytosol] + Nitrite [cytosol] | several | - | k79_92_16 or (k79_19_86 and k79_92_16) | -